Path2Models BMID000000140891: Lysine biosynthesis
Organism: Akkermansia muciniphila (strain ATCC BAA-835)
16 reactions and 23 genes.
The model assigns no subsystems; reactions are grouped by the KEGG pathway of their KEGG reaction, so a group may be only a fragment of its pathway. Arrows are two-way because the pipeline did not curate directions.

- ATP + L-aspartate(1-) <-> 4-phosphonato-L-aspartic acid(2-) + ADP in the intracellular. ATP:L-aspartate 4-phosphotransferase (EC 2.7.2.4), encoded by Amuc_1965 or MetaCyc_GHZ7_2022_MONOMER. KEGG R00480.
- H(+) + 4-phosphonato-L-aspartic acid(2-) + NADPH <-> L-aspartate 4-semialdehyde + NADP(+) + phosphate in the intracellular. L-Aspartate-4-semialdehyde:NADP+ oxidoreductase (phosphorylating) (EC 1.2.1.11), encoded by Amuc_1265 or MetaCyc_GHZ7_1306_MONOMER. KEGG R02291.
- H(+) + NADH(2-) + L-aspartate 4-semialdehyde <-> L-homoserine zwitterion + NAD(+) in the intracellular. L-Homoserine:NAD+ oxidoreductase (EC 1.1.1.3), encoded by Amuc_1964. KEGG R01773.
- H(+) + L-aspartate 4-semialdehyde + NADPH <-> L-homoserine zwitterion + NADP(+) in the intracellular. L-homoserine:NADP+ oxidoreductase (EC 1.1.1.3), encoded by Amuc_1964 or MetaCyc_GHZ7_2021_MONOMER. KEGG R01775.
- H(+) + NADPH + (S)-2,3-dihydrodipicolinate <-> (S)-2,3,4,5-tetrahydrodipicolinate(2-) + NADP(+) in the intracellular. 2,3,4,5-Tetrahydrodipicolinate:NADP+ oxidoreductase (EC 1.3.1.26), encoded by Amuc_0257. KEGG R04199.
- H2O + NADP(+) + meso-2,6-diaminopimelic acid dizwitterion <-> H(+) + NH4(+) + (S)-2-amino-6-oxopimelate + NADPH in the intracellular. meso-2,6-diaminoheptanedioate:NADP+ oxidoreductase (deaminating) (EC 1.4.1.16), encoded by Amuc_0581 or MetaCyc_GHZ7_602_MONOMER. KEGG R02755.
- H(+) + H2O + (S)-2,3,4,5-tetrahydrodipicolinate(2-) <-> (S)-2-amino-6-oxopimelate in the intracellular. R04336 (EC 3.5.99.-), no gene assigned. KEGG R04336.
- H(+) + NADH(2-) + (S)-2,3-dihydrodipicolinate <-> (S)-2,3,4,5-tetrahydrodipicolinate(2-) + NAD(+) in the intracellular. 2,3,4,5-Tetrahydrodipicolinate:NAD+ oxidoreductase (EC 1.3.1.26), encoded by Amuc_0257. KEGG R04198.
- H2O + L-saccharopine + NAD(+) <-> H(+) + NADH(2-) + 2-oxoglutarate + L-lysinium(1+) in the intracellular. N6-(L-1,3-Dicarboxypropyl)-L-lysine:NAD+ oxidoreductase (L-lysine-forming) (EC 1.5.1.7), encoded by Amuc_0148. KEGG R00715.
- H(+) + H2O + (S)-2,3,4,5-tetrahydrodipicolinate(2-) + L-glutamate <-> 2-oxoglutarate + (2S,6S)-2,6-diaminopimelic acid dizwitterion in the intracellular. LL-2,6-diaminoheptanedioate:2-oxoglutarate aminotransferase (EC 2.6.1.83), encoded by MetaCyc_GHZ7_1220_MONOMER. KEGG R07613.
- (2S,6S)-2,6-diaminopimelic acid dizwitterion <-> meso-2,6-diaminopimelic acid dizwitterion in the intracellular. LL-2,6-Diaminoheptanedioate 2-epimerase (EC 5.1.1.7), encoded by Amuc_0044 or MetaCyc_GHZ7_47_MONOMER. KEGG R02735.
- H(+) + meso-2,6-diaminopimelic acid dizwitterion <-> CO(2) + L-lysinium(1+) in the intracellular. meso-2,6-diaminoheptanedioate carboxy-lyase (L-lysine-forming) (EC 4.1.1.20), encoded by Amuc_0720 or MetaCyc_GHZ7_743_MONOMER. KEGG R00451.
- H(+) + UDP-N-acetylmuramoyl-L-alanyl-D-gamma-glutamyl-meso-2,6-diaminoheptanedioate(4-) + ADP + phosphate <-> ATP + meso-2,6-diaminopimelic acid dizwitterion + UDP-N-acetylmuramoyl-L-alanyl-D-glutamate(4-) in the intracellular. UDP-N-acetylmuramoyl-L-alanyl-D-glutamate:(L)-meso-2,6-diaminoheptanedioate gamma-ligase (ADP-forming) (EC 6.3.2.13), encoded by Amuc_0653 or MetaCyc_GHZ7_676_MONOMER. KEGG R02788.
- pyruvate + L-aspartate 4-semialdehyde <-> H(+) + H2O + (4S)-4-hydroxy-2,3,4,5-tetrahydro-(2S)-dipicolinate in the intracellular. L-aspartate-4-semialdehyde hydro-lyase [adding pyruvate and cyclizing; (2S,4S)-4-hydroxy-2,3,4,5-tetrahydrodipicolinate-forming] (EC 4.3.3.-, 4.3.3.7), encoded by Amuc_0258 or MetaCyc_GHZ7_272_MONOMER or MetaCyc_GHZ7_2001_MONOMER. KEGG R10147.
- H(+) + UDP-N-acetylmuramoyl-L-alanyl-D-glutamyl-6-carboxy-L-lysyl-D-alanyl-D-alanine + ADP + phosphate <-> UDP-N-acetylmuramoyl-L-alanyl-D-gamma-glutamyl-meso-2,6-diaminoheptanedioate(4-) + ATP + D-alanyl-D-alanine in the intracellular. UDP-N-acetylmuramoyl-L-alanyl-D-glutamyl-meso-2,6-diaminoheptanedioate:D-alanyl-D-alanine ligase(ADP-forming) (EC 6.3.2.10, 6.3.2.15), encoded by Amuc_0654 or MetaCyc_GHZ7_677_MONOMER. KEGG R04617.
- H2O + but-1-ene-1,2,4-tricarboxylate <-> (2R)-homocitrate in the intracellular. 2-Hydroxybutane-1,2,4-tricarboxylate hydro-lyase (EC 4.2.1.114, 4.2.1.36, 4.2.1.79), encoded by Amuc_0904. KEGG R03444.